One subsystem of . (ModelSEED/MicrobiomeNotebooks), a genome-scale metabolic model of Slackia exigua ATCC 700122: 3 reactions and 3 genes.
The model file names no subsystems; reactions are grouped by the subsystem or pathway that their identifiers have in BiGG, VMH, KEGG or MetaCyc, so a group may be only a fragment of its pathway.

- 1-4-Dihydroxy-2-naphthoate + Farnesylfarnesylgeraniol => CO2 + PPi + 2-Demethylmenaquinol 8 in the cytosol. 1,4-dihydroxy-2-naphthoate octaprenyltransferase (EC 2.5.1.74), encoded by BMFKAM_04325.
- S-Adenosyl-L-methionine + 2-Demethylmenaquinol 8 <=> S-Adenosyl-homocysteine + H+ + Menaquinol 8 in the cytosol. S-adenosylmethione:2-demthylmenaquinole methyltransferase (menaquinone 8) (EC 2.1.1.163), encoded by BMFKAM_07885.
- H2O + GTP => Formate + H+ + 7,8-Dihydroneopterin 3'-triphosphate in the cytosol. GTP 7,8-8,9-dihydrolase (EC 3.5.4.16), encoded by BMFKAM_00165.

Subsystem: superpathway of chorismate metabolism